# Monobactam biosynthesis - Candidatus Karelsulcia muelleri PSPU
KEGG pathway smup00261
Organism: Candidatus Karelsulcia muelleri PSPU (Prokaryotes > Bacteria > Bacteroidota > Karelsulcia)
The steps and any description are KEGG's general ones. This genome's genes are matched to them by orthology.
Class: Metabolism > Biosynthesis of other secondary metabolites

[Reactions]
* L-Aspartate => 4-Phospho-L-aspartate. ATP + L-Aspartate <=> ADP + 4-Phospho-L-aspartate (R00480, EC 2.7.2.4). Catalysed by aspartate kinase: lysC (SMPSPU_045); bifunctional aspartokinase / homoserine dehydrogenase 1: thrA (SMPSPU_156).
* Pyruvate + L-Aspartate 4-semialdehyde => (2S,4S)-4-Hydroxy-2,3,4,5-tetrahydrodipicolinate. L-Aspartate 4-semialdehyde + Pyruvate <=> (2S,4S)-4-Hydroxy-2,3,4,5-tetrahydrodipicolinate + H2O (R10147, EC 4.3.3.7). Catalysed by 4-hydroxy-tetrahydrodipicolinate synthase: dapA (SMPSPU_188).
* (2S,4S)-4-Hydroxy-2,3,4,5-tetrahydrodipicolinate => 2,3,4,5-Tetrahydrodipicolinate. 2,3,4,5-Tetrahydrodipicolinate + NAD+ + H2O <=> (2S,4S)-4-Hydroxy-2,3,4,5-tetrahydrodipicolinate + NADH + H+ (R04198, EC 1.17.1.8). Catalysed by 4-hydroxy-tetrahydrodipicolinate reductase: dapB (SMPSPU_191).
* (2S,4S)-4-Hydroxy-2,3,4,5-tetrahydrodipicolinate => 2,3,4,5-Tetrahydrodipicolinate. 2,3,4,5-Tetrahydrodipicolinate + NADP+ + H2O <=> (2S,4S)-4-Hydroxy-2,3,4,5-tetrahydrodipicolinate + NADPH + H+ (R04199, EC 1.17.1.8). Catalysed by 4-hydroxy-tetrahydrodipicolinate reductase: dapB.

[Other genes on the map]
* asd (SMPSPU_217): aspartate semialdehyde dehydrogenase [K00133; EC 1.2.1.11]
